Taurine Metabolism (SMP0385189, PW393564)

Organism: Leminorella grimontii ATCC 33999 = DSM 5078
Category: Metabolite Pathway / Metabolic
Propagated by homology from SMP0000797

Summary
Taurine enters into the cytoplasm through a taurine ATP-binding cassette (ABC) transporters. Once inside, the enzyme taurine dioxygenase encourages the interaction between taurine, oxoglutaric acid and oxygen resulting in the release of succinic acid, sulfite, aminoacetaldehyde, and carbon dioxide.